Metamodel_130_non_blocked (migp11/consistency-analysis): Porphyrin and chlorophyll metabolism
Organism: an organism or community that the file does not name
45 reactions.
The model file names no subsystems; reactions are grouped by the subsystem or pathway that their identifiers have in BiGG, VMH, KEGG or MetaCyc, so a group may be only a fragment of its pathway.

1. 5-Aminolevulinate hydro-lyase(adding 5-aminolevulinate and, EC 4.2.1.24
   2 5-Aminolevulinate => Porphobilinogen + H+ + 2 H2O  (cytosol)

2. Porphobilinogen ammonia-lyase (polymerizing), EC 2.5.1.61, 4.3.1.8
   4 Porphobilinogen + H2O => 4 NH3 + Hydroxymethylbilane  (cytosol)

3. Hydroxymethylbilane hydro-lyase(cyclizing), EC 4.2.1.75
   Hydroxymethylbilane <=> UroporphyrinogenIII + H2O  (cytosol)

4. S-Adenosyl-L-methionine:uroporphyrin-III C-methyltransferase, EC 2.1.1.107
   UroporphyrinogenIII + 2 S-Adenosyl-L-methionine <=> 2 H+ + Precorrin 2 + 2 S-Adenosyl-homocysteine  (cytosol)

5. S-Adenosyl-L-methionine:precorrin-4 C20-methyltransferase, EC 2.1.1.130
   H+ + S-Adenosyl-L-methionine + Precorrin 2 <=> Precorrin 3A + S-Adenosyl-homocysteine  (cytosol)

6. S-Adenosyl-L-methionine:1-precorrin-6Y C5,15-methyltransferase, EC 2.1.1.132
   2 S-Adenosyl-L-methionine + Precorrin 6B <=> Precorrin 8 + CO2 + 2 H+ + 2 S-Adenosyl-homocysteine  (cytosol)

7. S-Adenosyl-L-methionine:precorrin-3B C17-methyltransferase, EC 2.1.1.131
   S-Adenosyl-L-methionine + Precorrin 3B <=> Precorrin 4 + 2 H+ + S-Adenosyl-homocysteine  (cytosol)

8. S-adenosyl-L-methionine:precorrin-4 C11 methyltransferase, EC 2.1.1.133
   Precorrin 4 + S-Adenosyl-L-methionine <=> H+ + Precorrin 5 + S-Adenosyl-homocysteine  (cytosol)

9. Precorrin 5 <=> Precorrin 6X, EC 2.1.1.152
   S-Adenosyl-L-methionine + H2O + Precorrin 5 <=> S-Adenosyl-homocysteine + 2 H+ + Acetate + Precorrin 6A  (cytosol)

10. precorrin-3B C17-methyltransferase, EC 2.1.1.131
   Cobalt-precorrin 3 + S-Adenosyl-L-methionine <=> H+ + Cobalt-precorrin 4 + S-Adenosyl-homocysteine  (cytosol)

11. cobalt-precorrin-4 methyltransferase, EC 2.1.1.133
   S-Adenosyl-L-methionine + Cobalt-precorrin 4 <=> Cobalt-precorrin 5A + S-Adenosyl-homocysteine  (cytosol)

12. rxn07587, EC 2.1.1.195
   S-Adenosyl-L-methionine + Cobalt-precorrin 5B <=> H+ + Cobalt-precorrin 6 + S-Adenosyl-homocysteine  (cytosol)

13. rxn07588, EC 2.1.1.-, 2.1.1.132
   S-Adenosyl-L-methionine + Cobalt-precorrin 6B <=> H+ + Cobalt-precorrin 7 + S-Adenosyl-homocysteine  (cytosol)

14. rxn07589, EC 2.1.1.196
   S-Adenosyl-L-methionine + Cobalt-precorrin 7 <=> S-Adenosyl-homocysteine + Cobalt-precorrin 8 + CO2  (cytosol)

15. precorrin-8X methylmutase, EC 5.4.1.2, 5.4.99.60
   Cobalt-precorrin 8 <=> Cobyrinate  (cytosol)

16. rxn06979, EC 6.3.5.11
   2 ATP + Cobyrinate + 2 L-Glutamine + 2 H2O <=> 2 Phosphate + 2 ADP + Cob(II)yrinate diamide + 2 H+ + 2 DL-Glutaminic acid  (cytosol)

17. L-Glutamate:tRNA(Glu) ligase (AMP-forming), EC 6.1.1.17, 6.1.1.24
   ATP + tRNA-Glu + H+ + DL-Glutaminic acid => PPi + L-Glutamyl-tRNA-Glu + AMP  (cytosol)

18. L-glutamate-semialdehyde: NADP+, EC 1.2.1.70
   H+ + NADPH + L-Glutamyl-tRNA-Glu <=> L-Glutamate1-semialdehyde + NADP + tRNA-Glu  (cytosol)

19. (S)-4-Amino-5-oxopentanoate 4,5-aminomutase, EC 5.4.3.8
   5-Aminolevulinate <=> L-Glutamate1-semialdehyde  (cytosol)

20. cobaltochelatase, EC 6.6.1.2
   Co2+ + Hydrogenobyrinate diamide + H2O + ATP <=> Phosphate + ADP + 2 H+ + Cob(II)yrinate diamide  (cytosol)

21. precorrin-6A reductase, EC 1.3.1.54
   Cobalt-precorrin 6 + H+ + NADPH <=> NADP + Cobalt-precorrin 6B  (cytosol)

22. rxn07586, EC 3.7.1.12
   Cobalt-precorrin 5A + H2O <=> H+ + Acetaldehyde + Cobalt-precorrin 5B  (cytosol)

23. precorrin-6Y:NADP+ oxidoreductase, EC 1.3.1.54
   NADP + Precorrin 6B <=> H+ + NADPH + Precorrin 6A  (cytosol)

24. Precorrin 8X 11,12-methylmutase, EC 5.4.1.2, 5.4.99.61
   Precorrin 8 + H+ <=> Hydrogenobyrinate  (cytosol)

25. S-Adenosyl-L-methionine:uroporphyrin-III C-methyltransferase, EC 1.3.1.76
   NAD + Precorrin 2 <=> NADH + Sirohydrochlorin + H+  (cytosol)

26. S-Adenosyl-L-methionine:uroporphyrin-III C-methyltransferase, EC 4.99.1.4
   2 H+ + Siroheme <=> Fe2+ + Sirohydrochlorin  (cytosol)

27. sirohydrochlorin cobalt-lyase, EC 4.99.1.3
   Sirohydrochlorin + 2 H+ + Co2+ <=> Cobalt-precorrin 2  (cytosol)

28. Fe(II):oxygen oxidoreductase, EC 1.16.3.1
   4 Fe2+ + 4 H+ + O2 <=> 2 H2O + 4 fe3  (cytosol)

29. Protoporphyrin ferro-lyase, EC 4.99.1.1
   Fe2+ + Protoporphyrin <=> Heme + 2 H+  (cytosol)

30. Uroporphyrinogen-III carboxy-lyase, EC 4.1.1.37
   4 H+ + UroporphyrinogenIII <=> CoproporphyrinogenIII + 4 CO2  (cytosol)

31. Coproporphyrinogen:oxygen oxidoreductase(decarboxylating), EC 1.3.3.3
   O2 + 2 H+ + CoproporphyrinogenIII <=> 2 CO2 + 2 H2O + ProtoporphyrinogenIX  (cytosol)

32. Protoporphyrinogen-IX:oxygen oxidoreductase, EC 1.3.3.4
   2 ProtoporphyrinogenIX + 3 O2 <=> 2 Protoporphyrin + 6 H2O  (cytosol)

33. Nicotinate-nucleotide:dimethylbenzimidazole, EC 2.4.2.21
   Dimethylbenzimidazole + Nicotinate ribonucleotide <=> Niacin + alpha-Ribazole 5'-phosphate + H+  (cytosol)

34. alpha-ribazole 5-phosphate phosphatase, EC 3.1.3.73
   alpha-Ribazole 5'-phosphate + H2O => Phosphate + alpha-Ribazole + H+  (cytosol)

35. Adenosylcobalamin 5'-phosphate synthase, EC 2.7.8.26
   alpha-Ribazole + Adenosylcobinamide-GDP <=> GMP + Calomide  (cytosol)

36. adenosylcobinamide amidohydrolase, EC 3.5.1.90
   1-Aminopropan-2-ol + Adenosylcobyric acid <=> Adenosyl cobinamide + H2O  (cytosol)

37. Adenosyl cobinamide kinase, EC 2.7.1.156
   Adenosyl cobinamide + ATP <=> Adenosyl cobinamide phosphate + ADP + H+  (cytosol)

38. Adenosyl cobinamide phosphate guanyltransferase, EC 2.7.7.62
   Adenosyl cobinamide phosphate + GTP + H+ <=> PPi + Adenosylcobinamide-GDP  (cytosol)

39. rxn04413, EC 2.7.1.156
   Adenosyl cobinamide + GTP <=> Adenosyl cobinamide phosphate + GDP + H+  (cytosol)

40. ATP:cobinamide Cobeta-adenosyltransferase, EC 2.5.1.17
   ATP + Cobinamide <=> Adenosyl cobinamide + Triphosphate  (cytosol)

41. adenosylcobyric acid:(R)-1-aminopropan-2-ol ligase (ADP-forming), EC 6.3.1.10
   Adenosylcobyric acid + 1-Aminopropan-2-ol + ATP <=> Adenosyl cobinamide + ADP + Phosphate + H+  (cytosol)

42. magnesium-protoporphyrin-IX 13-monomethyl ester,NADPH:oxygen, EC 1.14.13.81
   H+ + Mg-Protoporphyrin IX 13-monomethyl ester + NADPH + O2 <=> 13(1)-Hydroxy-Mg-protoporphyrin IX 13-monomethyl ester + NADP + H2O  (cytosol)

43. magnesium-protoporphyrin-IX 13-monomethyl ester,NADPH:oxygen, EC 1.14.13.81
   13(1)-Hydroxy-Mg-protoporphyrin IX 13-monomethyl ester + H+ + NADPH + O2 <=> NADP + 13(1)-Oxo-Mg-protoporphyrin IX 13-monomethyl ester + 2 H2O  (cytosol)

44. magnesium-protoporphyrin-IX 13-monomethyl ester,NADPH:oxygen, EC 1.14.13.81
   O2 + 13(1)-Oxo-Mg-protoporphyrin IX 13-monomethyl ester + NADPH <=> NADP + Divinylprotochlorophyllide + 2 H2O  (cytosol)

45. rxn04386, EC 2.7.1.-, 2.7.1.177
   L-Threonine => L-Threonine phosphate  (cytosol)